A KEGG organism pathway
Organism: Methanohalophilus mahii (Prokaryotes > Archaea > Methanobacteriota > Methanohalophilus) (part 1 of 4)
The steps and any description are KEGG's general ones. This genome's genes are matched to them by orthology.

[Reaction sequence 1]
1) 2-Oxoglutarate + Acetyl-CoA <=> (R)-2-Hydroxybutane-1,2,4-tricarboxylate. Acetyl-CoA + H2O + 2-Oxoglutarate <=> (R)-2-Hydroxybutane-1,2,4-tricarboxylate + CoA (R00271, EC 2.3.3.14). Catalysed by methanogen homocitrate synthase: Mmah_1162.
2) (R)-2-Hydroxybutane-1,2,4-tricarboxylate <=> (Z)-But-1-ene-1,2,4-tricarboxylate. (R)-2-Hydroxybutane-1,2,4-tricarboxylate <=> (Z)-But-1-ene-1,2,4-tricarboxylate + H2O (R03444, EC 4.2.1.114). Catalysed by methanogen homoaconitase large subunit: Mmah_0418; methanogen homoaconitase small subunit: Mmah_0127.
3) (Z)-But-1-ene-1,2,4-tricarboxylate <=> Homoisocitrate. Homoisocitrate <=> (Z)-But-1-ene-1,2,4-tricarboxylate + H2O (R04371, EC 4.2.1.114). Catalysed by methanogen homoaconitase large subunit: Mmah_0418; methanogen homoaconitase small subunit: Mmah_0127.
  Alternative to steps 2-3: (R)-2-Hydroxybutane-1,2,4-tricarboxylate <=> Homoisocitrate (R09720, EC 4.2.1.114). Catalysed by methanogen homoaconitase large subunit: Mmah_0418; methanogen homoaconitase small subunit: Mmah_0127.
4) Homoisocitrate <=> 2-Oxoadipate. Homoisocitrate + NAD+ <=> 2-Oxoadipate + CO2 + NADH + H+ (R01934, EC 1.1.1.87). Catalysed by methanogen homoisocitrate dehydrogenase: Mmah_0129.
5) 2-Oxoadipate + Acetyl-CoA <=> (R)-(Homo)2-citrate. 2-Oxoadipate + Acetyl-CoA + H2O <=> (R)-(Homo)2-citrate + CoA (R08331, EC 2.3.3.-). Catalysed by methanogen homocitrate synthase: Mmah_1162.
6) (R)-(Homo)2-citrate <=> cis-(Homo)2-aconitate. (R)-(Homo)2-citrate <=> cis-(Homo)2-aconitate + H2O (R10392, EC 4.2.1.114). Catalysed by methanogen homoaconitase large subunit: Mmah_0418; methanogen homoaconitase small subunit: Mmah_0127.
7) cis-(Homo)2-aconitate <=> (-)-threo-Iso(homo)2-citrate. cis-(Homo)2-aconitate + H2O <=> (-)-threo-Iso(homo)2-citrate (R10393, EC 4.2.1.114). Catalysed by methanogen homoaconitase large subunit: Mmah_0418; methanogen homoaconitase small subunit: Mmah_0127.
  Alternative to steps 6-7: (R)-(Homo)2-citrate <=> (-)-threo-Iso(homo)2-citrate (R10391, EC 4.2.1.114). Catalysed by methanogen homoaconitase large subunit: Mmah_0418; methanogen homoaconitase small subunit: Mmah_0127.
8) (-)-threo-Iso(homo)2-citrate <=> 2-Oxopimelate. (-)-threo-Iso(homo)2-citrate + NAD+ <=> 2-Oxopimelate + CO2 + NADH + H+ (R08214, EC 1.1.1.-). Catalysed by methanogen homoisocitrate dehydrogenase: Mmah_0129.
9) 2-Oxopimelate + Acetyl-CoA <=> (R)-(Homo)3-citrate. 2-Oxopimelate + Acetyl-CoA + H2O <=> (R)-(Homo)3-citrate + CoA (R08332, EC 2.3.3.-). Catalysed by methanogen homocitrate synthase: Mmah_1162.
10) (R)-(Homo)3-citrate <=> cis-(Homo)3-aconitate. (R)-(Homo)3-citrate <=> cis-(Homo)3-aconitate + H2O (R10395, EC 4.2.1.114). Catalysed by methanogen homoaconitase large subunit: Mmah_0418; methanogen homoaconitase small subunit: Mmah_0127.
11) cis-(Homo)3-aconitate <=> (-)-threo-Iso(homo)3-citrate. cis-(Homo)3-aconitate + H2O <=> (-)-threo-Iso(homo)3-citrate (R10396, EC 4.2.1.114). Catalysed by methanogen homoaconitase large subunit: Mmah_0418; methanogen homoaconitase small subunit: Mmah_0127.
  Alternative to steps 10-11: (R)-(Homo)3-citrate <=> (-)-threo-Iso(homo)3-citrate (R10394, EC 4.2.1.114). Catalysed by methanogen homoaconitase large subunit: Mmah_0418; methanogen homoaconitase small subunit: Mmah_0127.
12) (-)-threo-Iso(homo)3-citrate <=> 2-Oxosuberate. (-)-threo-Iso(homo)3-citrate + NAD+ <=> 2-Oxosuberate + CO2 + NADH + H+ (R08215, EC 1.1.1.-). Catalysed by methanogen homoisocitrate dehydrogenase: Mmah_0129.

[Reaction sequence 2]
1) CO2 <=> Formylmethanofuran. Formylmethanofuran + 2 Oxidized ferredoxin + H2O <=> Methanofuran + 2 Reduced ferredoxin + CO2 + 2 H+ (R03015, EC 1.2.7.12). Catalysed by formylmethanofuran dehydrogenase subunit A: Mmah_1268; formylmethanofuran dehydrogenase subunit B: Mmah_0951, Mmah_1271; formylmethanofuran dehydrogenase subunit C: Mmah_1269; formylmethanofuran dehydrogenase subunit D: Mmah_0950, Mmah_1270; 4Fe-4S ferredoxin: Mmah_0956, Mmah_1267; 4Fe-4S ferredoxin: Mmah_0952; formylmethanofuran dehydrogenase subunit E: Mmah_0590, Mmah_1266.
2) Formylmethanofuran <=> 5-Formyl-5,6,7,8-tetrahydromethanopterin. Formylmethanofuran + 5,6,7,8-Tetrahydromethanopterin <=> Methanofuran + 5-Formyl-5,6,7,8-tetrahydromethanopterin (R03390, EC 2.3.1.101). Catalysed by formylmethanofuran--tetrahydromethanopterin N-formyltransferase: Mmah_2027.
3) 5-Formyl-5,6,7,8-tetrahydromethanopterin <=> 5,10-Methenyltetrahydromethanopterin. 5,10-Methenyltetrahydromethanopterin + H2O <=> 5-Formyl-5,6,7,8-tetrahydromethanopterin + H+ (R03464, EC 3.5.4.27). Catalysed by methenyltetrahydromethanopterin cyclohydrolase: Mmah_1138.
4) 5,10-Methenyltetrahydromethanopterin <=> 5,10-Methylenetetrahydromethanopterin. 5,10-Methylenetetrahydromethanopterin + Coenzyme F420 + H+ <=> 5,10-Methenyltetrahydromethanopterin + Reduced coenzyme F420 (R04456, EC 1.5.98.1). Catalysed by methylenetetrahydromethanopterin dehydrogenase: Mmah_0679.
5) 5,10-Methylenetetrahydromethanopterin <=> 5-Methyl-5,6,7,8-tetrahydromethanopterin. 5,10-Methylenetetrahydromethanopterin + Reduced coenzyme F420 <=> 5-Methyl-5,6,7,8-tetrahydromethanopterin + Coenzyme F420 (R04464, EC 1.5.98.2). Catalysed by 5,10-methylenetetrahydromethanopterin reductase: Mmah_1513.
6) 5-Methyl-5,6,7,8-tetrahydromethanopterin + Coenzyme M => 2-(Methylthio)ethanesulfonate. 5-Methyl-5,6,7,8-tetrahydromethanopterin + Coenzyme M + 2 Sodium cation(side 1) <=> 5,6,7,8-Tetrahydromethanopterin + 2-(Methylthio)ethanesulfonate + 2 Sodium cation(side 2) (R04347, EC 7.2.1.4). Catalysed by tetrahydromethanopterin S-methyltransferase subunit A: Mmah_0402, Mmah_1285, Mmah_1780; tetrahydromethanopterin S-methyltransferase subunit B: Mmah_1779; tetrahydromethanopterin S-methyltransferase subunit C: Mmah_1778; tetrahydromethanopterin S-methyltransferase subunit D: Mmah_1777; tetrahydromethanopterin S-methyltransferase subunit E: Mmah_1776; tetrahydromethanopterin S-methyltransferase subunit F: Mmah_1781; tetrahydromethanopterin S-methyltransferase subunit G: Mmah_1782; tetrahydromethanopterin S-methyltransferase subunit H: Mmah_0403, Mmah_1783.
7) 2-(Methylthio)ethanesulfonate + Coenzyme B <=> Methane + Coenzyme M 7-mercaptoheptanoylthreonine-phosphate heterodisulfide. Coenzyme B + 2-(Methylthio)ethanesulfonate <=> Coenzyme M 7-mercaptoheptanoylthreonine-phosphate heterodisulfide + Methane (R04541, EC 2.8.4.1). Catalysed by methyl-coenzyme M reductase alpha subunit: Mmah_0612; methyl-coenzyme M reductase beta subunit: Mmah_0616; methyl-coenzyme M reductase gamma subunit: Mmah_0613.
8) Coenzyme M 7-mercaptoheptanoylthreonine-phosphate heterodisulfide <=> Coenzyme B + Coenzyme M. Coenzyme B + Coenzyme M + 2 Oxidized ferredoxin <=> Coenzyme M 7-mercaptoheptanoylthreonine-phosphate heterodisulfide + 2 Reduced ferredoxin + 2 H+ (R11931, EC 1.8.7.3). Catalysed by heterodisulfide reductase subunit A2: Mmah_0955; heterodisulfide reductase subunit B2: Mmah_1786; heterodisulfide reductase subunit C2: Mmah_1787; heterodisulfide reductase subunit A1: Mmah_0415; heterodisulfide reductase subunit B1: Mmah_0417; heterodisulfide reductase subunit C1: Mmah_0416. Alternatively: Coenzyme M 7-mercaptoheptanoylthreonine-phosphate heterodisulfide + Dihydromethanophenazine <=> Coenzyme B + Coenzyme M + Methanophenazine (R04540, EC 1.8.98.1). Catalysed by heterodisulfide reductase subunit D: Mmah_0146, Mmah_0633, Mmah_0921; heterodisulfide reductase subunit E: Mmah_0632. Alternatively: Coenzyme B + Coenzyme M + 2 Coenzyme F420 + 2 Reduced ferredoxin + 2 H+ <=> Coenzyme M 7-mercaptoheptanoylthreonine-phosphate heterodisulfide + 2 Reduced coenzyme F420 + 2 Oxidized ferredoxin (R11928, EC 1.8.98.4). Catalysed by heterodisulfide reductase subunit A2: Mmah_0955; heterodisulfide reductase subunit B2: Mmah_1786; heterodisulfide reductase subunit C2: Mmah_1787. Alternatively: Coenzyme B + Coenzyme M + 2 Reduced ferredoxin + 2 H+ <=> Coenzyme M 7-mercaptoheptanoylthreonine-phosphate heterodisulfide + 2 Oxidized ferredoxin + 2 Hydrogen (R11943, EC 1.8.98.5). Catalysed by heterodisulfide reductase subunit A2: Mmah_0955; heterodisulfide reductase subunit B2: Mmah_1786; heterodisulfide reductase subunit C2: Mmah_1787. Alternatively: Coenzyme B + Coenzyme M + 2 Reduced ferredoxin + 2 CO2 + 2 H+ <=> Coenzyme M 7-mercaptoheptanoylthreonine-phosphate heterodisulfide + 2 Oxidized ferredoxin + 2 Formate (R11944, EC 1.8.98.6). Catalysed by heterodisulfide reductase subunit A2: Mmah_0955; heterodisulfide reductase subunit B2: Mmah_1786; heterodisulfide reductase subunit C2: Mmah_1787.

[Reaction sequence 3]
1) Pyruvate <=> (S)-2-Acetolactate. (S)-2-Acetolactate + CO2 <=> 2 Pyruvate (R00226, EC 2.2.1.6). Catalysed by acetolactate synthase I/II/III large subunit: Mmah_0145, Mmah_0838; acetolactate synthase I/III small subunit: Mmah_0837.
2) (S)-2-Acetolactate <=> 3-Hydroxy-3-methyl-2-oxobutanoic acid (R05071, EC 1.1.1.86). Catalysed by ketol-acid reductoisomerase: Mmah_0836.
3) 3-Hydroxy-3-methyl-2-oxobutanoic acid => (R)-2,3-Dihydroxy-3-methylbutanoate. (R)-2,3-Dihydroxy-3-methylbutanoate + NADP+ <=> 3-Hydroxy-3-methyl-2-oxobutanoic acid + NADPH + H+ (R04440, EC 1.1.1.86). Catalysed by ketol-acid reductoisomerase: Mmah_0836.
  Alternative to steps 2-3: (S)-2-Acetolactate => (R)-2,3-Dihydroxy-3-methylbutanoate. (R)-2,3-Dihydroxy-3-methylbutanoate + NADP+ <=> (S)-2-Acetolactate + NADPH + H+ (R04439, EC 1.1.1.86). Catalysed by ketol-acid reductoisomerase: Mmah_0836.
4) (R)-2,3-Dihydroxy-3-methylbutanoate <=> 3-Methyl-2-oxobutanoic acid. (R)-2,3-Dihydroxy-3-methylbutanoate <=> 3-Methyl-2-oxobutanoic acid + H2O (R04441, EC 4.2.1.9). Catalysed by dihydroxy-acid dehydratase: Mmah_0405.
5) 3-Methyl-2-oxobutanoic acid <=> L-Valine. L-Valine + 2-Oxoglutarate <=> 3-Methyl-2-oxobutanoic acid + L-Glutamate (R01214, EC 2.6.1.42). Catalysed by branched-chain amino acid aminotransferase: Mmah_1840.
6) New starting compound: 2-Oxobutanoate <=> (S)-2-Aceto-2-hydroxybutanoate. Pyruvate + 2-Oxobutanoate <=> (S)-2-Aceto-2-hydroxybutanoate + CO2 (R08648, EC 2.2.1.6). Catalysed by acetolactate synthase I/II/III large subunit: Mmah_0145, Mmah_0838; acetolactate synthase I/III small subunit: Mmah_0837.
7) (S)-2-Aceto-2-hydroxybutanoate <=> (R)-3-Hydroxy-3-methyl-2-oxopentanoate (R05069, EC 1.1.1.86). Catalysed by ketol-acid reductoisomerase: Mmah_0836.
8) (R)-3-Hydroxy-3-methyl-2-oxopentanoate => (R)-2,3-Dihydroxy-3-methylpentanoate. (R)-2,3-Dihydroxy-3-methylpentanoate + NADP+ <=> (R)-3-Hydroxy-3-methyl-2-oxopentanoate + NADPH + H+ (R05068, EC 1.1.1.86). Catalysed by ketol-acid reductoisomerase: Mmah_0836.
9) (R)-2,3-Dihydroxy-3-methylpentanoate <=> (S)-3-Methyl-2-oxopentanoic acid. (R)-2,3-Dihydroxy-3-methylpentanoate <=> (S)-3-Methyl-2-oxopentanoic acid + H2O (R05070, EC 4.2.1.9). Catalysed by dihydroxy-acid dehydratase: Mmah_0405.
10) (S)-3-Methyl-2-oxopentanoic acid <=> L-Isoleucine. L-Isoleucine + 2-Oxoglutarate <=> (S)-3-Methyl-2-oxopentanoic acid + L-Glutamate (R02199, EC 2.6.1.42). Catalysed by branched-chain amino acid aminotransferase: Mmah_1840.

[Reaction sequence 4]
1) alpha-D-Glucose <=> alpha-D-Glucose 6-phosphate. alpha-D-Glucose + ADP <=> alpha-D-Glucose 6-phosphate + AMP (R09085, EC 2.7.1.147). Catalysed by ADP-dependent phosphofructokinase/glucokinase: Mmah_1645, Mmah_1646.
2) alpha-D-Glucose 6-phosphate <=> D-Fructose 6-phosphate (R13199, EC 5.3.1.9). Catalysed by glucose-6-phosphate isomerase, archaeal: Mmah_1806.
3) D-Fructose 6-phosphate <=> D-Fructose 1,6-bisphosphate. ADP + D-Fructose 6-phosphate <=> AMP + D-Fructose 1,6-bisphosphate (R05805, EC 2.7.1.146). Catalysed by ADP-dependent phosphofructokinase/glucokinase: Mmah_1645, Mmah_1646.
4) D-Fructose 1,6-bisphosphate <=> Glycerone phosphate + D-Glyceraldehyde 3-phosphate (R01068, EC 4.1.2.13). Catalysed by fructose-bisphosphate aldolase, class II: Mmah_0205; fructose-bisphosphate aldolase / 2-amino-3,7-dideoxy-D-threo-hept-6-ulosonate synthase: Mmah_0241, Mmah_0691.
5) Glycerone phosphate <=> D-Glyceraldehyde 3-phosphate. D-Glyceraldehyde 3-phosphate <=> Glycerone phosphate (R01015, EC 5.3.1.1). Catalysed by triosephosphate isomerase (TIM): Mmah_0235.
6) D-Glyceraldehyde 3-phosphate <=> 3-Phospho-D-glyceroyl phosphate. D-Glyceraldehyde 3-phosphate + Orthophosphate + NAD+ <=> 3-Phospho-D-glyceroyl phosphate + NADH + H+ (R01061, EC 1.2.1.59). Catalysed by glyceraldehyde-3-phosphate dehydrogenase (NAD(P)+) (phosphorylating): Mmah_1159. Alternatively: D-Glyceraldehyde 3-phosphate + Orthophosphate + NADP+ <=> 3-Phospho-D-glyceroyl phosphate + NADPH + H+ (R01063, EC 1.2.1.59). Catalysed by glyceraldehyde-3-phosphate dehydrogenase (NAD(P)+) (phosphorylating): Mmah_1159.
7) 3-Phospho-D-glyceroyl phosphate <=> 3-Phospho-D-glycerate. ATP + 3-Phospho-D-glycerate <=> ADP + 3-Phospho-D-glyceroyl phosphate (R01512, EC 2.7.2.3). Catalysed by phosphoglycerate kinase: Mmah_1652.
8) 3-Phospho-D-glycerate <=> 2-Phospho-D-glycerate. 2-Phospho-D-glycerate <=> 3-Phospho-D-glycerate (R01518, EC 5.4.2.12). Catalysed by 2,3-bisphosphoglycerate-independent phosphoglycerate mutase: Mmah_1844; 2,3-bisphosphoglycerate-independent phosphoglycerate mutase: Mmah_0223.
9) 2-Phospho-D-glycerate <=> Phosphoenolpyruvate. 2-Phospho-D-glycerate <=> Phosphoenolpyruvate + H2O (R00658, EC 4.2.1.11). Catalysed by enolase 1/2/3: Mmah_1993.
10) Phosphoenolpyruvate <=> Pyruvate. ATP + Pyruvate <=> ADP + Phosphoenolpyruvate (R00200, EC 2.7.1.40). Catalysed by pyruvate kinase: Mmah_0922.

[Reaction sequence 5 (genes listed for only part of it)]
1) Acetate <=> Acetyl phosphate. Reaction R00315. No gene is listed for this step.
2) Acetyl phosphate <=> Acetyl-CoA. Reaction R00230. No gene is listed for this step.
  Alternative to steps 1-2: Acetate <=> Acetyl-CoA. ATP + Acetate + CoA <=> AMP + Diphosphate + Acetyl-CoA (R00235, EC 6.2.1.1). Catalysed by acetyl-CoA synthetase: Mmah_1009, Mmah_1375.
3) Acetyl-CoA <=> 5-Methyl-5,6,7,8-tetrahydromethanopterin. Acetyl-CoA + 5,6,7,8-Tetrahydromethanopterin <=> CoA + 5-Methyl-5,6,7,8-tetrahydromethanopterin + CO (R09096). Catalysed by acetyl-CoA decarbonylase/synthase, CODH/ACS complex subunit beta: Mmah_1168; acetyl-CoA decarbonylase/synthase, CODH/ACS complex subunit delta: Mmah_1170; acetyl-CoA decarbonylase/synthase, CODH/ACS complex subunit gamma: Mmah_1171.
4) 5-Methyl-5,6,7,8-tetrahydromethanopterin + Coenzyme M => 2-(Methylthio)ethanesulfonate. Reaction R04347 (Mmah_0402, Mmah_1285, Mmah_1780, Mmah_1779, Mmah_1778, Mmah_1777, Mmah_1776, Mmah_1781, Mmah_1782, Mmah_0403, Mmah_1783), as in step 6 of reaction sequence 2.
5) 2-(Methylthio)ethanesulfonate + Coenzyme B <=> Methane + Coenzyme M 7-mercaptoheptanoylthreonine-phosphate heterodisulfide. Reaction R04541 (Mmah_0612, Mmah_0616, Mmah_0613), as in step 7 of reaction sequence 2.
6) Coenzyme M 7-mercaptoheptanoylthreonine-phosphate heterodisulfide <=> Coenzyme B + Coenzyme M. Reaction R11931 (Mmah_0955, Mmah_1786, Mmah_1787, Mmah_0415, Mmah_0417, Mmah_0416), as in step 8 of reaction sequence 2. Alternatively: Reaction R04540 (Mmah_0146, Mmah_0633, Mmah_0921, Mmah_0632), as in step 8 of reaction sequence 2. Alternatively: Reaction R11928 (Mmah_0955, Mmah_1786, Mmah_1787), as in step 8 of reaction sequence 2. Alternatively: Reaction R11943 (Mmah_0955, Mmah_1786, Mmah_1787), as in step 8 of reaction sequence 2. Alternatively: Reaction R11944 (Mmah_0955, Mmah_1786, Mmah_1787), as in step 8 of reaction sequence 2.

[Reaction sequence 6]
1) Methylamine <=> 2-(Methylthio)ethanesulfonate. Methylamine + Coenzyme M <=> Ammonia + 2-(Methylthio)ethanesulfonate (R09998, EC 2.1.1.247, 2.1.1.248). Catalysed by [methyl-Co(III) methylamine-specific corrinoid protein]:coenzyme M methyltransferase: Mmah_0279; methylamine---corrinoid protein Co-methyltransferase: Mmah_1399; monomethylamine corrinoid protein: Mmah_1137, Mmah_1155.
2) New starting compound: Dimethylamine <=> 2-(Methylthio)ethanesulfonate. Dimethylamine + Coenzyme M <=> 2-(Methylthio)ethanesulfonate + Methylamine (R09999, EC 2.1.1.247). Catalysed by [methyl-Co(III) methylamine-specific corrinoid protein]:coenzyme M methyltransferase: Mmah_0279; dimethylamine corrinoid protein: Mmah_0498, Mmah_0730, Mmah_1676.
3) New starting compound: Trimethylamine <=> 2-(Methylthio)ethanesulfonate. Trimethylamine + Coenzyme M <=> 2-(Methylthio)ethanesulfonate + Dimethylamine (R09124, EC 2.1.1.247, 2.1.1.250). Catalysed by [methyl-Co(III) methylamine-specific corrinoid protein]:coenzyme M methyltransferase: Mmah_0279; trimethylamine---corrinoid protein Co-methyltransferase: Mmah_1681, Mmah_1682; trimethylamine corrinoid protein: Mmah_1680.
4) 2-(Methylthio)ethanesulfonate + Coenzyme B <=> Methane + Coenzyme M 7-mercaptoheptanoylthreonine-phosphate heterodisulfide. Reaction R04541 (Mmah_0612, Mmah_0616, Mmah_0613), as in step 7 of reaction sequence 2.
5) Coenzyme M 7-mercaptoheptanoylthreonine-phosphate heterodisulfide <=> Coenzyme B. Reaction R11931 (Mmah_0955, Mmah_1786, Mmah_1787, Mmah_0415, Mmah_0417, Mmah_0416), as in step 8 of reaction sequence 2. Alternatively: Reaction R04540 (Mmah_0146, Mmah_0633, Mmah_0921, Mmah_0632), as in step 8 of reaction sequence 2. Alternatively: Reaction R11928 (Mmah_0955, Mmah_1786, Mmah_1787), as in step 8 of reaction sequence 2. Alternatively: Reaction R11943 (Mmah_0955, Mmah_1786, Mmah_1787), as in step 8 of reaction sequence 2. Alternatively: Reaction R11944 (Mmah_0955, Mmah_1786, Mmah_1787), as in step 8 of reaction sequence 2.

[Reaction sequence 7 (genes listed for only part of it)]
1) Acetyl-CoA <=> Acetoacetyl-CoA. 2 Acetyl-CoA <=> CoA + Acetoacetyl-CoA (R00238, EC 2.3.1.9). Catalysed by acetyl-CoA C-acetyltransferase: Mmah_0165.
2) Acetoacetyl-CoA + Acetyl-CoA <=> (S)-3-Hydroxy-3-methylglutaryl-CoA. (S)-3-Hydroxy-3-methylglutaryl-CoA + CoA <=> Acetyl-CoA + H2O + Acetoacetyl-CoA (R01978, EC 2.3.3.10). Catalysed by hydroxymethylglutaryl-CoA synthase: Mmah_0164.
3) (S)-3-Hydroxy-3-methylglutaryl-CoA <=> (R)-Mevalonate. (R)-Mevalonate + CoA + 2 NADP+ <=> (S)-3-Hydroxy-3-methylglutaryl-CoA + 2 NADPH + 2 H+ (R02082, EC 1.1.1.34). Catalysed by hydroxymethylglutaryl-CoA reductase (NADPH): Mmah_0566.
4) (R)-Mevalonate <=> (R)-5-Phosphomevalonate. ATP + (R)-Mevalonate <=> ADP + (R)-5-Phosphomevalonate (R02245, EC 2.7.1.36). Catalysed by mevalonate kinase: Mmah_1549.
5) (R)-5-Phosphomevalonate <=> trans-Anhydromevalonate 5-phosphate. (R)-5-Phosphomevalonate <=> trans-Anhydromevalonate 5-phosphate + H2O (R12894, EC 4.2.1.182). Catalysed by phosphomecalonate degydratase small subunit: Mmah_1771; phosphomecalonate degydratase large subunit: Mmah_1772.
6) trans-Anhydromevalonate 5-phosphate <=> Isopentenyl phosphate. trans-Anhydromevalonate 5-phosphate <=> Isopentenyl phosphate + CO2 (R12895, EC 4.1.1.126). Catalysed by flavin prenyltransferase: Mmah_1724; anhydromevalonate phosphate decarboxylase: Mmah_1773.
7) From the product of step 3: (R)-Mevalonate <=> (R)-Mevalonate 3-phosphate. Reaction R10779. No gene is listed for this step.
8) (R)-Mevalonate 3-phosphate <=> (R)-Mevalonate 3,5-bisphosphate. Reaction R10780. No gene is listed for this step.
9) (R)-Mevalonate 3,5-bisphosphate <=> Isopentenyl phosphate. Reaction R10781. No gene is listed for this step.
10) Isopentenyl phosphate <=> Isopentenyl diphosphate. ATP + Isopentenyl phosphate <=> ADP + Isopentenyl diphosphate (R10093, EC 2.7.4.26). Catalysed by isopentenyl phosphate kinase: Mmah_1550.
11) Isopentenyl diphosphate <=> Dimethylallyl diphosphate (R01123, EC 5.3.3.2). Catalysed by isopentenyl-diphosphate Delta-isomerase: Mmah_1551.

[Reaction sequence 8]
1) Chorismate <=> Anthranilate. Chorismate + Ammonia <=> Anthranilate + Pyruvate + H2O (R00985, EC 4.1.3.27). Catalysed by anthranilate synthase component I: Mmah_1507; anthranilate synthase component II: Mmah_1508. Alternatively: Chorismate + L-Glutamine <=> Anthranilate + Pyruvate + L-Glutamate (R00986, EC 4.1.3.27). Catalysed by anthranilate synthase component I: Mmah_1507; anthranilate synthase component II: Mmah_1508.
2) Anthranilate <=> N-(5-Phospho-D-ribosyl)anthranilate. N-(5-Phospho-D-ribosyl)anthranilate + Diphosphate <=> Anthranilate + 5-Phospho-alpha-D-ribose 1-diphosphate (R01073, EC 2.4.2.18). Catalysed by anthranilate phosphoribosyltransferase: Mmah_1505.
3) N-(5-Phospho-D-ribosyl)anthranilate <=> 1-(2-Carboxyphenylamino)-1-deoxy-D-ribulose 5-phosphate (R03509, EC 5.3.1.24). Catalysed by phosphoribosylanthranilate isomerase: Mmah_1506.
4) 1-(2-Carboxyphenylamino)-1-deoxy-D-ribulose 5-phosphate <=> Indoleglycerol phosphate. 1-(2-Carboxyphenylamino)-1-deoxy-D-ribulose 5-phosphate <=> Indoleglycerol phosphate + CO2 + H2O (R03508, EC 4.1.1.48). Catalysed by indole-3-glycerol phosphate synthase: Mmah_1203.
5) Indoleglycerol phosphate <=> L-Tryptophan. L-Serine + Indoleglycerol phosphate <=> L-Tryptophan + D-Glyceraldehyde 3-phosphate + H2O (R02722, EC 4.2.1.20). Catalysed by tryptophan synthase alpha chain: Mmah_1205; tryptophan synthase beta chain: Mmah_1204; tryptophan synthase beta chain: Mmah_0564.

[Reaction sequence 9]
1) L-Glutamine <=> Carbamoyl phosphate. 2 ATP + L-Glutamine + HCO3- + H2O <=> 2 ADP + Orthophosphate + L-Glutamate + Carbamoyl phosphate (R00575, EC 6.3.5.5). Catalysed by carbamoyl-phosphate synthase large subunit: Mmah_0960; carbamoyl-phosphate synthase small subunit: Mmah_0959.
2) Carbamoyl phosphate <=> N-Carbamoyl-L-aspartate. Carbamoyl phosphate + L-Aspartate <=> Orthophosphate + N-Carbamoyl-L-aspartate (R01397, EC 2.1.3.2). Catalysed by aspartate carbamoyltransferase catalytic subunit: Mmah_1221; aspartate carbamoyltransferase regulatory subunit: Mmah_1220.
3) N-Carbamoyl-L-aspartate <=> (S)-Dihydroorotate. (S)-Dihydroorotate + H2O <=> N-Carbamoyl-L-aspartate (R01993, EC 3.5.2.3). Catalysed by dihydroorotase: Mmah_0882.
4) (S)-Dihydroorotate <=> Orotate. (S)-Dihydroorotate + NAD+ <=> Orotate + H+ + NADH (R01869, EC 1.3.1.14). Catalysed by dihydroorotate dehydrogenase electron transfer subunit: Mmah_1463; dihydroorotate dehydrogenase (NAD+) catalytic subunit: Mmah_1462.
5) Orotate + 5-Phospho-alpha-D-ribose 1-diphosphate <=> Orotidine 5'-phosphate. Orotidine 5'-phosphate + Diphosphate <=> Orotate + 5-Phospho-alpha-D-ribose 1-diphosphate (R01870, EC 2.4.2.10). Catalysed by orotate phosphoribosyltransferase: Mmah_0605.
6) Orotidine 5'-phosphate <=> UMP. Orotidine 5'-phosphate <=> UMP + CO2 (R00965, EC 4.1.1.23). Catalysed by orotidine-5'-phosphate decarboxylase: Mmah_1374.

[Reaction sequence 10]
1) 5-Amino-6-(1-D-ribitylamino)uracil <=> 5-Amino-5-(4-hydroxybenzyl)-6-(D-ribitylimino)-5,6-dihydrouracil. 5-Amino-6-(1-D-ribitylamino)uracil + L-Tyrosine + S-Adenosyl-L-methionine <=> 5-Amino-5-(4-hydroxybenzyl)-6-(D-ribitylimino)-5,6-dihydrouracil + Iminoglycine + L-Methionine + 5'-Deoxyadenosine (R12161, EC 2.5.1.147). Catalysed by 5-amino-6-(D-ribitylamino)uracil---L-tyrosine 4-hydroxyphenyl transferase: Mmah_1609, Mmah_1610.
2) 5-Amino-5-(4-hydroxybenzyl)-6-(D-ribitylimino)-5,6-dihydrouracil <=> 7,8-Didemethyl-8-hydroxy-5-deazariboflavin. 5-Amino-5-(4-hydroxybenzyl)-6-(D-ribitylimino)-5,6-dihydrouracil + S-Adenosyl-L-methionine <=> 7,8-Didemethyl-8-hydroxy-5-deazariboflavin + Ammonia + L-Methionine + 5'-Deoxyadenosine (R12162, EC 4.3.1.32). Catalysed by 7,8-didemethyl-8-hydroxy-5-deazariboflavin synthase: Mmah_1608.
3) New starting compound: (2S)-2-Phospholactate <=> (2S)-Lactyl-2-diphospho-5'-guanosine. (2S)-2-Phospholactate + GTP <=> (2S)-Lactyl-2-diphospho-5'-guanosine + Diphosphate (R09397, EC 2.7.7.68). Catalysed by 2-phospho-L-lactate/phosphoenolpyruvate guanylyltransferase: Mmah_1611.
4) (2S)-Lactyl-2-diphospho-5'-guanosine + 7,8-Didemethyl-8-hydroxy-5-deazariboflavin <=> Coenzyme F420-0. 7,8-Didemethyl-8-hydroxy-5-deazariboflavin + (2S)-Lactyl-2-diphospho-5'-guanosine <=> Coenzyme F420-0 + GMP (R09398, EC 2.7.8.28). Catalysed by LPPG:FO 2-phospho-L-lactate transferase: Mmah_1721.
5) Coenzyme F420-0 <=> Coenzyme F420-1. Coenzyme F420-0 + GTP + L-Glutamate <=> Coenzyme F420-1 + GDP + Orthophosphate (R09399, EC 6.3.2.31). Catalysed by coenzyme F420-0:L-glutamate ligase / coenzyme F420-1:gamma-L-glutamate ligase: Mmah_0225.
6) Coenzyme F420-1 <=> Coenzyme F420. Coenzyme F420-1 + GTP + L-Glutamate <=> Coenzyme F420 + GDP + Orthophosphate (R09400, EC 6.3.2.34). Catalysed by coenzyme F420-0:L-glutamate ligase / coenzyme F420-1:gamma-L-glutamate ligase: Mmah_0225.

[Reaction sequence 11 (genes listed for only part of it)]
1) Uridine <=> alpha-D-Ribose 1-phosphate. Reaction R01876. No gene is listed for this step.
2) New starting compound: Guanosine <=> alpha-D-Ribose 1-phosphate. Reaction R02147. No gene is listed for this step.
3) alpha-D-Ribose 1-phosphate <=> D-Ribose 1,5-bisphosphate. Reaction R11535 or R13089. No gene is listed for this step.
4) New starting compound: AMP <=> D-Ribose 1,5-bisphosphate. AMP + Orthophosphate <=> Adenine + D-Ribose 1,5-bisphosphate (R10836, EC 2.4.2.57). Catalysed by AMP phosphorylase: Mmah_1278.
5) New starting compound: CMP <=> D-Ribose 1,5-bisphosphate. CMP + Orthophosphate <=> Cytosine + D-Ribose 1,5-bisphosphate (R10837, EC 2.4.2.57). Catalysed by AMP phosphorylase: Mmah_1278.
6) New starting compound: UMP <=> D-Ribose 1,5-bisphosphate. UMP + Orthophosphate <=> Uracil + D-Ribose 1,5-bisphosphate (R10838, EC 2.4.2.57). Catalysed by AMP phosphorylase: Mmah_1278.
7) D-Ribose 1,5-bisphosphate <=> D-Ribulose 1,5-bisphosphate (R10555, EC 5.3.1.29). Catalysed by ribose 1,5-bisphosphate isomerase: Mmah_0172.
8) D-Ribulose 1,5-bisphosphate <=> 3-Phospho-D-glycerate. D-Ribulose 1,5-bisphosphate + Oxygen <=> 3-Phospho-D-glycerate + 2-Phosphoglycolate (R03140, EC 4.1.1.39). Catalysed by ribulose-bisphosphate carboxylase large chain: Mmah_0928.
9) From the product of step 7: D-Ribulose 1,5-bisphosphate <=> D-Ribulose 1-phosphate. Reaction R13090. No gene is listed for this step.
10) D-Ribulose 1-phosphate <=> Glycerone phosphate. D-Ribulose 1-phosphate <=> Glycerone phosphate + Glycolaldehyde (R12696, EC 4.1.2.17). Catalysed by L-fuculose-phosphate aldolase: Mmah_0435.

[Reaction sequence 12]
1) D-Glyceraldehyde 3-phosphate <=> (5-Formylfuran-3-yl)methyl phosphate. (5-Formylfuran-3-yl)methyl phosphate + Orthophosphate + 2 H2O <=> 2 D-Glyceraldehyde 3-phosphate (R10935, EC 4.2.3.153). Catalysed by (5-formylfuran-3-yl)methyl phosphate synthase: Mmah_1977.
2) (5-Formylfuran-3-yl)methyl phosphate <=> [5-(Aminomethyl)furan-3-yl]methyl phosphate. (5-Formylfuran-3-yl)methyl phosphate + L-Alanine <=> [5-(Aminomethyl)furan-3-yl]methyl phosphate + Pyruvate (R11038, EC 2.6.1.108). Catalysed by (5-formylfuran-3-yl)methyl phosphate transaminase: Mmah_1336.
3) [5-(Aminomethyl)furan-3-yl]methyl phosphate <=> [5-(Aminomethyl)furan-3-yl]methyl diphosphate. [5-(Aminomethyl)furan-3-yl]methyl phosphate + ATP <=> [5-(Aminomethyl)furan-3-yl]methyl diphosphate + ADP (R11039, EC 2.7.4.31). Catalysed by 5-(aminomethyl)-3-furanmethanol phosphate kinase: Mmah_1621.
4) New starting compound: L-Tyrosine <=> Tyramine. L-Tyrosine <=> Tyramine + CO2 (R00736, EC 4.1.1.25). Catalysed by tyrosine decarboxylase / aspartate 1-decarboxylase: Mmah_2032.
5) Tyramine <=> gamma-Glutamyltyramine. ATP + Tyramine + L-Glutamate <=> ADP + Orthophosphate + gamma-Glutamyltyramine (R10902, EC 6.3.4.24). Catalysed by tyramine---L-glutamate ligase: Mmah_1619.
6) [5-(Aminomethyl)furan-3-yl]methyl diphosphate + gamma-Glutamyltyramine <=> (4-{4-[2-(gamma-L-Glutamylamino)ethyl]phenoxymethyl}furan-2-yl)methanamine. [5-(Aminomethyl)furan-3-yl]methyl diphosphate + gamma-Glutamyltyramine <=> (4-{4-[2-(gamma-L-Glutamylamino)ethyl]phenoxymethyl}furan-2-yl)methanamine + Diphosphate (R11040, EC 2.5.1.131). Catalysed by (4-(4-[2-(gamma-L-glutamylamino)ethyl]phenoxymethyl)furan-2-yl)methanamine synthase: Mmah_1620.

[Reaction sequence 13]
1) L-Glutamate <=> N-Acetyl-L-glutamate. Acetyl-CoA + L-Glutamate <=> CoA + N-Acetyl-L-glutamate (R00259, EC 2.3.1.1). Catalysed by amino-acid N-acetyltransferase: Mmah_1232, Mmah_1739; glutamate N-acetyltransferase / amino-acid N-acetyltransferase: Mmah_1647.
2) N-Acetyl-L-glutamate <=> N-Acetyl-L-glutamate 5-phosphate. ATP + N-Acetyl-L-glutamate <=> ADP + N-Acetyl-L-glutamate 5-phosphate (R02649, EC 2.7.2.8). Catalysed by acetylglutamate kinase: Mmah_1227.
3) N-Acetyl-L-glutamate 5-phosphate <=> N-Acetyl-L-glutamate 5-semialdehyde. N-Acetyl-L-glutamate 5-semialdehyde + Orthophosphate + NADP+ <=> N-Acetyl-L-glutamate 5-phosphate + NADPH + H+ (R03443, EC 1.2.1.38). Catalysed by N-acetyl-gamma-glutamyl-phosphate reductase: Mmah_1649.
4) N-Acetyl-L-glutamate 5-semialdehyde <=> N-Acetylornithine. N-Acetylornithine + 2-Oxoglutarate <=> N-Acetyl-L-glutamate 5-semialdehyde + L-Glutamate (R02283, EC 2.6.1.11). Catalysed by acetylornithine/N-succinyldiaminopimelate aminotransferase: Mmah_0441.
5) N-Acetylornithine <=> L-Ornithine. N-Acetylornithine + L-Glutamate <=> L-Ornithine + N-Acetyl-L-glutamate (R02282, EC 2.3.1.35). Catalysed by glutamate N-acetyltransferase / amino-acid N-acetyltransferase: Mmah_1647.

[Reaction sequence 14]
1) UMP <=> UDP. ATP + UMP <=> ADP + UDP (R00158, EC 2.7.4.22). Catalysed by uridylate kinase: Mmah_0131.
2) UDP <=> UTP. ATP + UDP <=> ADP + UTP (R00156, EC 2.7.4.6). Catalysed by nucleoside-diphosphate kinase: Mmah_0861.
3) UTP <=> CTP. ATP + UTP + Ammonia <=> ADP + Orthophosphate + CTP (R00571, EC 6.3.4.2). Catalysed by CTP synthase: Mmah_1585. Alternatively: ATP + UTP + L-Glutamine + H2O <=> ADP + Orthophosphate + CTP + L-Glutamate (R00573, EC 6.3.4.2). Catalysed by CTP synthase: Mmah_1585.
4) CTP <=> CDP. ATP + CDP <=> ADP + CTP (R00570, EC 2.7.4.6). Catalysed by nucleoside-diphosphate kinase: Mmah_0861.

[Reaction sequence 15]
1) Oxaloacetate + Acetyl-CoA <=> Citrate. Citrate + CoA <=> Acetyl-CoA + H2O + Oxaloacetate (R00351, EC 2.3.3.3). Catalysed by citrate (Re)-synthase: Mmah_0581.
2) Citrate <=> Isocitrate. Citrate <=> cis-Aconitate + H2O (R01325, EC 4.2.1.3). Catalysed by aconitate hydratase: Mmah_0478. Then: Isocitrate <=> cis-Aconitate + H2O (R01900, EC 4.2.1.3). Catalysed by aconitate hydratase: Mmah_0478. Alternatively: Citrate <=> Isocitrate (R01324, EC 4.2.1.3). Catalysed by aconitate hydratase: Mmah_0478.
3) Isocitrate <=> 2-Oxoglutarate. Isocitrate + NAD+ <=> 2-Oxoglutarate + CO2 + NADH + H+ (R00709, EC 1.1.1.41). Catalysed by isocitrate dehydrogenase (NAD+): Mmah_0582.

[Reaction sequence 16]
1) GTP <=> (8S)-3',8-Cyclo-7,8-dihydroguanosine 5'-triphosphate. GTP + S-Adenosyl-L-methionine + Reduced acceptor <=> (8S)-3',8-Cyclo-7,8-dihydroguanosine 5'-triphosphate + 5'-Deoxyadenosine + L-Methionine + Acceptor (R09394, EC 4.1.99.22). Catalysed by GTP 3',8-cyclase: Mmah_0377.
2) (8S)-3',8-Cyclo-7,8-dihydroguanosine 5'-triphosphate <=> Precursor Z. (8S)-3',8-Cyclo-7,8-dihydroguanosine 5'-triphosphate + H2O <=> Precursor Z + Diphosphate (R11372, EC 4.6.1.17). Catalysed by cyclic pyranopterin monophosphate synthase: Mmah_1880.
3) Precursor Z <=> Molybdopterin. Precursor Z + 2 Thiocarboxy-[sulfur-carrier protein] <=> Molybdopterin + 2 Sulfur-carrier protein (R09395, EC 2.8.1.12). Catalysed by molybdopterin synthase catalytic subunit: Mmah_0721.
4) Molybdopterin <=> Adenylated molybdopterin. ATP + Molybdopterin <=> Diphosphate + Adenylated molybdopterin (R09726, EC 2.7.7.75). Catalysed by molybdopterin adenylyltransferase: Mmah_1731.
5) Adenylated molybdopterin <=> Molybdoenzyme molybdenum cofactor. Adenylated molybdopterin + Molybdate <=> Molybdoenzyme molybdenum cofactor + AMP + H2O (R09735, EC 2.10.1.1). Catalysed by molybdopterin molybdotransferase: Mmah_1839.

Name of this pathway: Metabolic pathways - Methanohalophilus mahii
KEGG pathway mmh01100
Class: Pathway map
